One subsystem of Pseudomonas_syringae_pv__tomato_DC3000_SEED_model (roschlec/phdproject), a genome-scale metabolic model of Pseudomonas syringae: 7 reactions and 5 genes.
The model file names no subsystems; reactions are grouped by the subsystem or pathway that their identifiers have in BiGG, VMH, KEGG or MetaCyc, so a group may be only a fragment of its pathway.

- ATP + Toxopyrimidine <=> ADP + H+ + 4-Amino-5-phosphomethyl-2-methylpyrimidine in the cytosol_0. ATP:4-amino-5-hydroxymethyl-2-methylpyrimidine 5-phosphotransferase (EC 2.7.1.49), encoded by fig|6666666.380013.peg.5103.
- ATP + H+ + 4-Amino-5-phosphomethyl-2-methylpyrimidine <=> ADP + 4-Amino-2-methyl-5-diphosphomethylpyrimidine in the cytosol_0. ATP:4-amino-2-methyl-5-phosphomethylpyrimidine phosphotransferase (EC 2.7.4.7), encoded by fig|6666666.380013.peg.5103.
- 4-Methyl-5--2-phosphoethyl-thiazole + 4-Amino-2-methyl-5-diphosphomethylpyrimidine <=> PPi + Thiamine phosphate in the cytosol_0. 2 methyl 4 amino 5 hydroxymethylpyrimidine diphosphate 4 methyl 5 2 phosphoethyl thiazole 2 methyl 4 aminopyridine 5 methenyltransferase (EC 2.5.1.3), encoded by fig|6666666.380013.peg.5104.
- ATP + H+ + Thiamine phosphate <=> ADP + TPP in the cytosol_0. ATP:thiamin-phosphate phosphotransferase (EC 2.7.4.16), encoded by fig|6666666.380013.peg.742.
- Glycine => 3 H+ + Iminoglycine in the cytosol_0. glycine oxidase (EC 1.4.3.19), encoded by fig|6666666.380013.peg.867.
- Pyruvate + H+ + Glyceraldehyde3-phosphate => CO2 + 1-deoxy-D-xylulose5-phosphate in the cytosol_0. 1-Deoxy-D-xylulose-5-phosphate pyruvate-lyase (carboxylating) (EC 2.2.1.7), encoded by fig|6666666.380013.peg.745.
- ATP + Thiamin => H+ + TPP + AMP in the cytosol_0. ATP thiamine diphosphotransferase (EC 2.7.6.2), encoded by unknown gene.

Subsystem: Thiamine metabolism